# Cardiolipin Biosynthesis CL(i-12:0/i-14:0/i-20:0/a-15:0) (SMP0051963, PW052871)

Organism: Homo sapiens
Category: Disease

## Summary
Cardiolipin (CL) is an important component of the inner mitochondrial membrane where it constitutes about 20% of the total lipid composition. It is essential for the optimal function of numerous enzymes that are involved in mitochondrial energy metabolism. (Wikipedia) Cardiolipin biosynthesis occurs mainly in the mitochondria, but there also exists an alternative synthesis route for CDP-diacylglycerol that takes place in the endoplasmic reticulum. This second route may supplement this pathway. All membrane-localized enzymes are coloured dark green in the image. First, dihydroxyacetone phosphate (or glycerone phosphate) from glycolysis is used by the cytosolic enzyme glycerol-3-phosphate dehydrogenase [NAD(+)] to synthesize sn-glycerol 3-phosphate. Second, the mitochondrial outer membrane enzyme glycerol-3-phosphate acyltransferase esterifies an acyl-group to the sn-1 position of sn-glycerol 3-phosphate to form 1-acyl-sn-glycerol 3-phosphate (lysophosphatidic acid or LPA). Third, the enzyme 1-acyl-sn-glycerol-3-phosphate acyltransferase converts LPA into phosphatidic acid (PA or 1,2-diacyl-sn-glycerol 3-phosphate) by esterifying an acyl-group to the sn-2 position of the glycerol backbone. PA is then transferred to the inner mitochondrial membrane to continue cardiolipin synthesis. Fourth, magnesium-dependent phosphatidate cytidylyltransferase catalyzes the conversion of PA into CDP-diacylglycerol. Fifth, CDP-diacylglycerol--glycerol-3-phosphate 3-phosphatidyltransferase synthesizes phosphatidylglycerophosphate (PGP). Sixth, phosphatidylglycerophosphatase and protein-tyrosine phosphatase dephosphorylates PGP to form phosphatidylglycerol (PG). Last, cardiolipin synthase catalyzes the synthesis of cardiolipin by transferring a phosphatidyl group from a second CDP-diacylglycerol to PG. It requires a divalent metal cation cofactor. Newly synthesized cardiolipins undergo remodeling, a process carried out by the enzyme tafazzin. A mutated tafazzin gene disrupts this post-synthetic remodeling and causes Barth syndrome (BTHS), an X-linked human disease (PMID: 16973164). BTHS patients seem to lack acyl specificity and consequently, many potential cardiolipin species can exist (PMID: 16226238).

## Reactions
1. NADH + Dihydroxyacetone phosphate + Hydrogen Ion => NAD + Glycerol 3-phosphate; catalysed by Glycerol-3-phosphate dehydrogenase [NAD(+)], cytoplasmic (GPD1)
2. Isododecanoyl-CoA + Glycerol 3-phosphate => Coenzyme A + LPA(i-12:0/0:0); catalysed by Glycerol-3-phosphate acyltransferase 1, mitochondrial (GPAM)
3. LPA(i-12:0/0:0) + Isotetradecanoyl-CoA => Coenzyme A + PA(i-12:0/i-14:0); catalysed by 1-acyl-sn-glycerol-3-phosphate acyltransferase epsilon (AGPAT5)
4. PA(i-12:0/i-14:0) + Cytidine triphosphate => Pyrophosphate + CDP-DG(i-12:0/i-14:0); catalysed by Phosphatidate cytidylyltransferase 2 (CDS2); EC 2.7.7.41
5. Glycerol 3-phosphate + CDP-DG(i-12:0/i-14:0) => Cytidine monophosphate + PGP(i-12:0/i-14:0); catalysed by CDP-diacylglycerol--glycerol-3-phosphate 3-phosphatidyltransferase, mitochondrial (PGS1); EC 2.7.8.5
6. PGP(i-12:0/i-14:0) + Water => PG(i-12:0/i-14:0) + Phosphate; catalysed by Phosphatidylglycerophosphatase and protein-tyrosine phosphatase 1 (PTPMT1)
7. CDP-DG(i-20:0/a-15:0) + PG(i-12:0/i-14:0) => Cytidine monophosphate + CL(i-12:0/i-14:0/i-20:0/a-15:0); catalysed by Cardiolipin synthase (CRLS1)

## Linked pathways
Glycolysis via Dihydroxyacetone phosphate

## Proteins
Phosphatidate cytidylyltransferase 2 (CDS2, O95674); Cardiolipin synthase (CRLS1, Q9UJA2); CDP-diacylglycerol--glycerol-3-phosphate 3-phosphatidyltransferase, mitochondrial (PGS1, Q32NB8); Glycerol-3-phosphate acyltransferase 1, mitochondrial (GPAM, Q9HCL2); Glycerol-3-phosphate dehydrogenase [NAD(+)], cytoplasmic (GPD1, P21695); Phosphatidylglycerophosphatase and protein-tyrosine phosphatase 1 (PTPMT1, Q8WUK0); 1-acyl-sn-glycerol-3-phosphate acyltransferase epsilon (AGPAT5, Q9NUQ2)

## Metabolites
CDP-DG(i-12:0/i-14:0); CDP-DG(i-20:0/a-15:0); CL(i-12:0/i-14:0/i-20:0/a-15:0); Coenzyme A; Cytidine monophosphate; Cytidine triphosphate; Dihydroxyacetone phosphate; Glycerol 3-phosphate; Hydrogen Ion; Isododecanoyl-CoA; Isotetradecanoyl-CoA; LPA(i-12:0/0:0); NAD; NADH; PA(i-12:0/i-14:0); PG(i-12:0/i-14:0); PGP(i-12:0/i-14:0); Phosphate; Pyrophosphate; Water

## References
PMID 16678169, PMID 21173190, PMID 22409430, PMID 18238778, PMID 16460752, PMID 24549054, PMID 7772607, PMID 14702039, PMID 17974005